One subsystem of 103621.21 (emmamglass/ProbioticsAndWomensHealth), a genome-scale metabolic model of Actinomyces urogenitalis: 7 reactions and 5 genes.
The model file names no subsystems; reactions are grouped by the subsystem or pathway that their identifiers have in BiGG, VMH, KEGG or MetaCyc, so a group may be only a fragment of its pathway.
The model names genes by KEGG entries, such as llu:AKJ09_01258. These are probably homologs, not this organism's own genes.

1. 4-carboxymethylenebut-2-en-4-olide lactonohydrolase, EC 3.1.1.45
   trans-4-Carboxymethylenebut-2-en-4-olide + H2O <=> Maleylacetate + H+  (cytosol)
   Genes: llu:AKJ09_01258 or aca:ACP_3300

2. 4-Carboxymethylenebut-2-en-4-olide lactonohydrolase, EC 3.1.1.45
   4-Carboxymethylenebut-2-en-4-olide + H2O <=> H+ + Maleylacetate  (cytosol)
   Genes: llu:AKJ09_01258 or aca:ACP_3300

3. 4-carboxymethylenebut-2-en-4-olide lactonohydrolase, EC 3.1.1.45
   2,5-Dichloro-carboxymethylenebut-2-en-4-olide + H2O => 2,5-Dichloro-4-oxohex-2-enedioate + H+  (cytosol)
   Genes: llu:AKJ09_01258 or aca:ACP_3300

4. 2,3,5-trichlorodienelactone lactonohydrolase, EC 3.1.1.45
   2,3,5-Trichlorodienelactone + H2O => 2,3,5-Trichloromaleylacetate + H+  (cytosol)
   Genes: llu:AKJ09_01258 or aca:ACP_3300

5. Protoanemonin lactonohydrolase, EC 3.1.1.45
   Protoanemonin + H2O <=> cis-Acetylacrylate + H+  (cytosol)
   Genes: llu:AKJ09_01258 or aca:ACP_3300

6. Chloroacetic acid halidohydrolase, EC 3.8.1.2, 3.8.1.3
   Chloroacetic acid + H2O <=> Cl- + H+ + Glycolate  (cytosol)
   Genes: lea:GNG26_10220 or actz:CWT12_05720

7. rxn03706, EC 1.13.11.2
   4-Chlorocatechol + O2 => 5-Chloro-2-hydroxymuconic semialdehyde + H+  (cytosol)
   Genes: ard:AXF14_02370

Subsystem: Chlorocyclohexane and chlorobenzene degradation